Cardiolipin Biosynthesis CL(10:0/i-15:0/i-22:0/a-25:0) (SMP0181653, PW183345)

Organism: Homo sapiens
Category: Metabolite Pathway / Metabolic

Summary
Cardiolipin (CL) is an important component of the inner mitochondrial membrane where it constitutes about 20% of the total lipid composition. It is essential for the optimal function of numerous enzymes that are involved in mitochondrial energy metabolism (Wikipedia). Cardiolipin biosynthesis occurs mainly in the mitochondria, but there also exists an alternative synthesis route for CDP-diacylglycerol that takes place in the endoplasmic reticulum. This second route may supplement this pathway. All membrane-localized enzymes are coloured dark green in the image. First, dihydroxyacetone phosphate (or glycerone phosphate) from glycolysis is used by the cytosolic enzyme glycerol-3-phosphate dehydrogenase [NAD(+)] to synthesize sn-glycerol 3-phosphate. Second, the mitochondrial outer membrane enzyme glycerol-3-phosphate acyltransferase esterifies an acyl-group to the sn-1 position of sn-glycerol 3-phosphate to form 1-acyl-sn-glycerol 3-phosphate (lysophosphatidic acid or LPA). Third, the enzyme 1-acyl-sn-glycerol-3-phosphate acyltransferase converts LPA into phosphatidic acid (PA or 1,2-diacyl-sn-glycerol 3-phosphate) by esterifying an acyl-group to the sn-2 position of the glycerol backbone. PA is then transferred to the inner mitochondrial membrane to continue cardiolipin synthesis. Fourth, magnesium-dependent phosphatidate cytidylyltransferase catalyzes the conversion of PA into CDP-diacylglycerol. Fifth, CDP-diacylglycerol--glycerol-3-phosphate 3-phosphatidyltransferase synthesizes phosphatidylglycerophosphate (PGP). Sixth, phosphatidylglycerophosphatase and protein-tyrosine phosphatase dephosphorylates PGP to form phosphatidylglycerol (PG). Last, cardiolipin synthase catalyzes the synthesis of cardiolipin by transferring a phosphatidyl group from a second CDP-diacylglycerol to PG. It requires a divalent metal cation cofactor.

Reactions among these elements
1. Dihydroxyacetone phosphate + NADH => Glycerol 3-phosphate + NAD; catalyst: Glycerol-3-phosphate dehydrogenase [NAD(+)], cytoplasmic (GPD1)
2. Decanoyl-CoA + Glycerol 3-phosphate => Coenzyme A + LysoPA(10:0/0:0); catalyst: Glycerol-3-phosphate acyltransferase (GPAM), glycerol-3-phosphate acyltransferase
3. LysoPA(10:0/0:0) + Isopentadecanoyl-CoA => Coenzyme A + PA(10:0/i-15:0); catalyst: 1-Acyl-sn-glycerol-3-phosphate acyltransferase epsilon

Proteins
Glycerol-3-phosphate dehydrogenase [NAD(+)], cytoplasmic (GPD1, P21695); 1-Acyl-sn-glycerol-3-phosphate acyltransferase epsilon (AGPAT5, Q9NUQ2); Phosphatidate cytidylyltransferase 2 (CDS2, O95674); CDP-diacylglycerol--glycerol-3-phosphate 3-phosphatidyltransferase, mitochondrial (PGS1, Q32NB8); Phosphatidylglycerophosphatase and protein-tyrosine phosphatase 1 (PTPMT1, Q8WUK0); Cardiolipin synthase (CRLS1, Q9UJA2); Glycerol-3-phosphate acyltransferase

Genes in the diagram
GPAM

Metabolites
CDP-DG(i-22:0/a-25:0); Coenzyme A; Cytidine monophosphate; Cytidine triphosphate; Decanoyl-CoA; Dihydroxyacetone phosphate; Glycerol 3-phosphate; Hydrogen Ion; Isopentadecanoyl-CoA; LysoPA(10:0/0:0); NAD; NADH; PA(10:0/i-15:0); PG(16:0/16:0); Phosphate; Pyrophosphate; Water

References
PMID 16678169, PMID 21173190, PMID 22409430, PMID 18238778, PMID 16460752, PMID 24549054, PMID 7772607, PMID 14702039, PMID 17974005